Valine, leucine and isoleucine degradation in an organism or community that the file does not name
Subsystem of 895 (emmaatlls/git_repository_emma), a genome-scale metabolic model of an organism or community that the file does not name. It holds 10 reactions and 12 genes.
The model file names no subsystems; reactions are grouped by the subsystem or pathway that their identifiers have in BiGG, VMH, KEGG or MetaCyc, so a group may be only a fragment of its pathway.

reaction | equation | compartment | EC | gene rule | PMID
ECOAH12: 3-hydroxyacyl-CoA dehydratase (3-hydroxyisobutyryl-CoA) (mitochondria) | 2-Methylprop-2-enoyl-CoA + H2O => (S)-3-Hydroxyisobutyryl-CoA | cytosol | 4.2.1.17 | OKGECE_02198 or OKGECE_02930 | -
ECOAH9ir: 2 Methylprop 2 enoyl CoA  2 Methylbut 2 enoyl CoA | Trans-2-Methylbut-2-enoyl-CoA + H2O => (S)-3-Hydroxy-2-methylbutyryl-CoA | cytosol | 4.2.1.17 | OKGECE_02198 or OKGECE_02930 | -
HACD9: 3 hydroxyacyl CoA dehydrogenase  2 Methylacetoacetyl CoA | (S)-3-Hydroxy-2-methylbutyryl-CoA + NAD+ <=> 2-Methyl-3-acetoacetyl-CoA + H+ + NADH | cytosol | 1.1.1.178, 1.1.1.35 | OKGECE_01289 or OKGECE_02890 | -
MACCOAT: 2-Methylacetyl-CoA thiolase | 2-Methyl-3-acetoacetyl-CoA + CoA => Acetyl-CoA + Propanoyl-CoA | cytosol | 2.3.1.16, 2.3.1.9 | OKGECE_00781 or OKGECE_02889 | -
MCCC: Methylcrotonoyl-CoA carboxylase | 3-Methylbut-2-enoyl-CoA + ATP + Bicarbonate => 3-Methylglutaconyl-CoA + ADP + H+ + Phosphate | cytosol | 6.4.1.4 | OKGECE_01668 and OKGECE_01669 | -
MGCH: Methylglutaconyl-CoA hydratase | 3-Methylglutaconyl-CoA + H2O <=> Hydroxymethylglutaryl CoA | cytosol | 4.2.1.18 | - | -
MCTC_1 | 3-Methylbut-2-enoyl-CoA + ATP + Bicarbonate => 3-Methylglutaconyl-CoA + ADP + Phosphate + H+ | cytosol | - | OKGECE_02402 | -
OIVD1r: 2-oxoisovalerate dehydrogenase (acylating; 4-methyl-2-oxopentaoate) | 4-Methyl-2-oxopentanoate + CoA + NAD+ <=> CO2 + Isovaleryl-CoA + NADH | cytosol | 1.2.1.25 | OKGECE_02607 and OKGECE_02608 and OKGECE_02610 | -
OIVD2: 2-oxoisovalerate dehydrogenase (acylating; 3-methyl-2-oxobutanoate) | 3-Methyl-2-oxobutanoate + CoA + NAD+ => CO2 + Isobutyryl-CoA + NADH | cytosol | 1.2.1.25 | OKGECE_02607 and OKGECE_02608 and OKGECE_02610 | -
OIVD3: 2-oxoisovalerate dehydrogenase (acylating; 3-methyl-2-oxopentanoate) | (S)-3-Methyl-2-oxopentanoate + CoA + NAD+ => 2-Methylbutanoyl-CoA + CO2 + NADH | cytosol | 1.2.1.25 | OKGECE_02607 and OKGECE_02608 and OKGECE_02610 | -

Genes: OKGECE_02198, OKGECE_02930, OKGECE_01289, OKGECE_02890, OKGECE_00781, OKGECE_02889, OKGECE_01668, OKGECE_01669, OKGECE_02402, OKGECE_02607, OKGECE_02608, OKGECE_02610